Cardiolipin Biosynthesis CL(14:0/22:6(4Z,7Z,10Z,13Z,16Z,19Z)/18:4(6Z,9Z,12Z,15Z)/22:6(4Z,7Z,10Z,13Z,16Z,19Z)) (SMP0661947)

Organism: Rattus norvegicus
Category: Metabolite Pathway / Metabolic

Description:
Cardiolipin (CL) is an important component of the inner mitochondrial membrane where it constitutes about 20% of the total lipid composition. It is essential for the optimal function of numerous enzymes that are involved in mitochondrial energy metabolism (Wikipedia). Cardiolipin biosynthesis occurs mainly in the mitochondria, but there also exists an alternative synthesis route for CDP-diacylglycerol that takes place in the endoplasmic reticulum. This second route may supplement this pathway. All membrane-localized enzymes are coloured dark green in the image. First, dihydroxyacetone phosphate (or glycerone phosphate) from glycolysis is used by the cytosolic enzyme glycerol-3-phosphate dehydrogenase [NAD(+)] to synthesize sn-glycerol 3-phosphate. Second, the mitochondrial outer membrane enzyme glycerol-3-phosphate acyltransferase esterifies an acyl-group to the sn-1 position of sn-glycerol 3-phosphate to form 1-acyl-sn-glycerol 3-phosphate (lysophosphatidic acid or LPA). Third, the enzyme 1-acyl-sn-glycerol-3-phosphate acyltransferase converts LPA into phosphatidic acid (PA or 1,2-diacyl-sn-glycerol 3-phosphate) by esterifying an acyl-group to the sn-2 position of the glycerol backbone. PA is then transferred to the inner mitochondrial membrane to continue cardiolipin synthesis. Fourth, magnesium-dependent phosphatidate cytidylyltransferase catalyzes the conversion of PA into CDP-diacylglycerol. Fifth, CDP-diacylglycerol--glycerol-3-phosphate 3-phosphatidyltransferase synthesizes phosphatidylglycerophosphate (PGP). Sixth, phosphatidylglycerophosphatase and protein-tyrosine phosphatase dephosphorylates PGP to form phosphatidylglycerol (PG). Last, cardiolipin synthase catalyzes the synthesis of cardiolipin by transferring a phosphatidyl group from a second CDP-diacylglycerol to PG. It requires a divalent metal cation cofactor.

References:
PMID 15057822, PMID 22673903, PMID 15489334, PMID 15632090